# Cardiolipin Biosynthesis CL(i-12:0/a-13:0/23:0/24:0) (PW356400)

Organism: Homo sapiens
Category: Metabolic

## Summary
Cardiolipin (CL) is an important component of the inner mitochondrial membrane where it constitutes about 20% of the total lipid composition. It is essential for the optimal function of numerous enzymes that are involved in mitochondrial energy metabolism (Wikipedia). Cardiolipin biosynthesis occurs mainly in the mitochondria, but there also exists an alternative synthesis route for CDP-diacylglycerol that takes place in the endoplasmic reticulum. This second route may supplement this pathway. All membrane-localized enzymes are coloured dark green in the image. First, dihydroxyacetone phosphate (or glycerone phosphate) from glycolysis is used by the cytosolic enzyme glycerol-3-phosphate dehydrogenase [NAD(+)] to synthesize sn-glycerol 3-phosphate. Second, the mitochondrial outer membrane enzyme glycerol-3-phosphate acyltransferase esterifies an acyl-group to the sn-1 position of sn-glycerol 3-phosphate to form 1-acyl-sn-glycerol 3-phosphate (lysophosphatidic acid or LPA). Third, the enzyme 1-acyl-sn-glycerol-3-phosphate acyltransferase converts LPA into phosphatidic acid (PA or 1,2-diacyl-sn-glycerol 3-phosphate) by esterifying an acyl-group to the sn-2 position of the glycerol backbone. PA is then transferred to the inner mitochondrial membrane to continue cardiolipin synthesis. Fourth, magnesium-dependent phosphatidate cytidylyltransferase catalyzes the conversion of PA into CDP-diacylglycerol. Fifth, CDP-diacylglycerol--glycerol-3-phosphate 3-phosphatidyltransferase synthesizes phosphatidylglycerophosphate (PGP). Sixth, phosphatidylglycerophosphatase and protein-tyrosine phosphatase dephosphorylates PGP to form phosphatidylglycerol (PG). Last, cardiolipin synthase catalyzes the synthesis of cardiolipin by transferring a phosphatidyl group from a second CDP-diacylglycerol to PG. It requires a divalent metal cation cofactor.

## Reactions among these elements
1. Dihydroxyacetone phosphate + NADH => Glycerol 3-phosphate + NAD; enzyme: Glycerol-3-phosphate dehydrogenase [NAD(+)], cytoplasmic (GPD1)
2. Isododecanoyl-CoA + Glycerol 3-phosphate => Coenzyme A + LysoPA(i-12:0/0:0); enzyme: Glycerol-3-phosphate acyltransferase (GPAM)
3. LysoPA(i-12:0/0:0) + Anteisotridecanoyl-CoA => PA(i-12:0/a-13:0) + Coenzyme A; enzyme: 1-Acyl-sn-glycerol-3-phosphate acyltransferase epsilon (AGPAT5)
4. Cytidine triphosphate + PA(i-12:0/a-13:0) => Pyrophosphate + CDP-DG(i-12:0/a-13:0); enzyme: Phosphatidate cytidylyltransferase 2 (CDS2)
5. CDP-DG(i-12:0/a-13:0) + Glycerol 3-phosphate => PGP(i-12:0/a-13:0) + Cytidine monophosphate; enzyme: CDP-diacylglycerol--glycerol-3-phosphate 3-phosphatidyltransferase, mitochondrial (PGS1)

## Proteins
Glycerol-3-phosphate dehydrogenase [NAD(+)], cytoplasmic (GPD1, P21695); 1-Acyl-sn-glycerol-3-phosphate acyltransferase epsilon (AGPAT5, Q9NUQ2); Phosphatidate cytidylyltransferase 2 (CDS2, O95674); CDP-diacylglycerol--glycerol-3-phosphate 3-phosphatidyltransferase, mitochondrial (PGS1, Q32NB8); Phosphatidylglycerophosphatase and protein-tyrosine phosphatase 1 (PTPMT1, Q8WUK0); Cardiolipin synthase (CRLS1, Q9UJA2); Glycerol-3-phosphate acyltransferase

## Genes in the diagram
GPAM

## Metabolites
Anteisotridecanoyl-CoA; CDP-DG(i-12:0/a-13:0); Coenzyme A; Cytidine monophosphate; Cytidine triphosphate; Dihydroxyacetone phosphate; Glycerol 3-phosphate; Hydrogen Ion; Isododecanoyl-CoA; LysoPA(i-12:0/0:0); NAD; NADH; PA(i-12:0/a-13:0); PG(16:0/16:0); PGP(i-12:0/a-13:0); Phosphate; Pyrophosphate; Water

## References
PMID 16678169, PMID 21173190, PMID 22409430, PMID 16460752